Listeria_monocytogenes_Finland_1988 (opencobra/cobratoolbox): Reactions with no subsystem
Organism: Listeria monocytogenes
10 reactions and 24 genes.

reaction | equation | compartment | EC | gene rule | PMID
ATP synthase (four protons for one ATP) | ADP [cytosol] + 4 H+ [extracellular space] + phosphate [cytosol] → ATP [cytosol] + H2O [cytosol] + 3 H+ [cytosol] | several | - | (393127.9.peg.100 or 393127.9.peg.2501) and 393127.9.peg.2499 and 393127.9.peg.2500 and (393127.9.peg.104 or 393127.9.peg.2496) and (393127.9.peg.2497 or 393127.9.peg.103) and (393127.9.peg.102 or 393127.9.peg.2498) and 393127.9.peg.2502 and 393127.9.peg.2495 | -
cytochrome oxidase bd (ubiquinol-8: 2 protons) | 2 H+ [cytosol] + 0.5 O2 [cytosol] + Ubiquinol-8 [cytosol] → H2O [cytosol] + 2 H+ [extracellular space] + Ubiquinone-8 [cytosol] | several | - | (393127.9.peg.2688 and 393127.9.peg.2687) or ((393127.9.peg.1128 or 393127.9.peg.2685) and (393127.9.peg.1127 or 393127.9.peg.2686)) | -
menaquinol oxidase (7:2 protons) | 4 H+ [cytosol] + Menaquinol 7 [cytosol] + 0.5 O2 [cytosol] → H2O [cytosol] + 4 H+ [extracellular space] + Menaquinone 7 [cytosol] | several | - | 393127.9.peg.17 and 393127.9.peg.14 and 393127.9.peg.16 and 393127.9.peg.15 | -
Ferricytochrome-c:Fe2+ oxidoreductase | Fe2+ + Ferricytochrome c → Fe3+ + Ferrocytochrome C | cytosol | - | - | -
biomass205 | 0.0079397 10-Formyltetrahydrofolate + 0.0079397 2-Demethylmenaquinone 8 + 0.0079397 5-Methyltetrahydrofolate + 0.0079397 acyl carrier protein + 0.0018061 Peptidoglycan polymer (n subunits) + 0.0079397 Adenosylcobalamin + 0.0018061 Anteisoheptadecanoyllipoteichoic acid (n=24), linked, unsubstituted + 0.0018061 Anteisoheptadecanoyllipoteichoic acid (n=24), linked, N-acetyl-D-glucosamine + 0.0018061 Anteisoheptadecanoyllipoteichoic acid (n=24), linked, D-alanine substituted + 0.0018061 Anteisoheptadecanoyllipoteichoic acid (n=24), linked, glucose substituted + 0.26756 L-alanine + 0.0079397 S-Adenosyl-L-methionine + 0.1934 L-argininium(1+) + 0.14833 L-asparagine + 0.14833 L-aspartate(1-) + 41.2914 ATP + 0.0079397 calcium(2+) + 0.0079397 Chloride + 0.0085871 cardiolipin (tetraoctadecanoyl, n-C18:0) + 0.0085871 cardiolipin (14-methyl-hexadecanoyl, anteiso-C17) + 0.0085871 cardiolipin (15-methyl-hexadecanoyl, iso-C17) + 0.0079397 CoA + 0.0079397 Co2+ + 0.026124 CTP + 0.0079397 Cu2+ + 0.056954 L-cysteine + 0.013437 dATP + 0.013437 dCTP + 0.013437 dGTP + DNA replication + 0.013437 dTTP + 0.0079397 FAD + 0.0079397 Fe2+ + 0.0079397 Fe3+ + 0.26101 L-glutamine + 0.26101 L-glutamate(1-) + 0.40933 Glycine + 0.0018061 glycerol teichoic acid (n=45), linked, unsubstituted + 0.0018061 glycerol teichoic acid (n=45), linked, D-ala substituted + 0.0018061 glycerol teichoic acid (n=45), linked, glucose substituted + 0.0079397 Reduced glutathione + 0.042403 GTP + 37.16 H2O + 0.081948 L-histidine + 0.0018061 Isoheptadecanoyllipoteichoic acid (n=24), linked, unsubstituted + 0.0018061 Isoheptadecanoyllipoteichoic acid (n=24), linked, N-acetyl-D-glucosamine + 0.0018061 Isoheptadecanoyllipoteichoic acid (n=24), linked, D-alanine substituted + 0.0018061 Isoheptadecanoyllipoteichoic acid (n=24), linked, glucose substituted + 0.27043 L-isoleucine + 0.0079397 potassium + 0.34746 L-leucine + 0.3237 L-lysinium(1+) + 0.1135 L-methionine + 0.0079397 magnesium + 0.0079397 Mn2+ + 0.0079397 Menaquinone 8 + 0.0079397 NAD+ + 0.0079397 NADP+ + 0.0085871 phosphatidylethanolamine (dioctadecanoyl, n-C18:0) + 0.0085871 Phosphatidylethanolamine (14-methyl-hexadecanoyl, anteiso-C17) + 0.0085871 Phosphatidylethanolamine (15-methyl-hexadecanoyl, iso-C17) + 0.0085871 Phosphatidylglycerol (dioctadecanoyl, n-C18:0) + 0.0085871 Phosphatidylglycerol (14-methyl-hexadecanoyl, anteiso-C17) + 0.0085871 Phosphatidylglycerol (15-methyl-hexadecanoyl, iso-C17) + 0.17619 L-phenylalanine + 0.0079397 Protoheme + 0.16103 L-proline + Protein biosynthesis + 0.0079397 Putrescine + 0.0079397 Pyridoxal 5-phosphate + 0.0079397 Ubiquinone-8 + 0.0079397 Riboflavin + RNA transcription + 0.21675 L-serine + 0.0079397 Siroheme + 0.0079397 sulfate + 0.0079397 Spermidine + 0.0018061 Stearoyllipoteichoic acid (n=24), linked, unsubstituted + 0.0018061 Stearoyllipoteichoic acid (n=24), linked, N-acetyl-D-glucosamine + 0.0018061 Stearoyllipoteichoic acid (n=24), linked, D-alanine substituted + 0.0018061 Stearoyllipoteichoic acid (n=24), linked, glucose substituted + 0.0018061 minor teichoic acid (acetylgalactosamine glucose phosphate, n=30) + 0.0079397 5,6,7,8-Tetrahydrofolate + 0.0079397 Thiamine diphosphate + 0.18684 L-threonine + 0.054496 L-tryptophan + 0.11104 L-tyrosine + 0.0018061 Undecaprenyl diphosphate + 0.028225 UTP + 0.30772 L-valine + 0.0079397 Zinc → 0.0072242 Peptidoglycan polymer (n-1 subunits) + 41.257 ADP + 0.0079397 apoprotein + Produced biomass + 0.0079397 Cobinamide + 0.0079397 5,6-Dimethylbenzimidazole + 41.257 H+ + 41.2491 phosphate + 0.18489 Diphosphate | cytosol | - | - | -
hydrogenase (ubiquinone-8: 2 protons) | Hydrogen [cytosol] + 2 H+ [cytosol] + Ubiquinone-8 [cytosol] → 2 H+ [extracellular space] + Ubiquinol-8 [cytosol] | several | - | 393127.9.peg.2688 | -
NADH dehydrogenase (ubiquinone-8 ) | H+ + NADH + Ubiquinone-8 → NAD+ + Ubiquinol-8 | cytosol | - | 393127.9.peg.115 or 393127.9.peg.2353 | -
NADH dehydrogenase (demethylmenaquinone-8 & 0 protons) | 2-Demethylmenaquinone 8 + H+ + NADH → 2-Demethylmenaquinol 8 + NAD+ | cytosol | - | 393127.9.peg.115 or 393127.9.peg.2353 | -
cytochrome oxidase bd (menaquinol-8: 2 protons) | 2 H+ [cytosol] + Menaquinol 8 [cytosol] + 0.5 O2 [cytosol] → H2O [cytosol] + 2 H+ [extracellular space] + Menaquinone 8 [cytosol] | several | - | 393127.9.peg.2688 or 393127.9.peg.2687 | -
NADH dehydrogenase (menaquinone-8 & 0 protons) | H+ + Menaquinone 8 + NADH → Menaquinol 8 + NAD+ | cytosol | - | 393127.9.peg.115 or 393127.9.peg.2353 | -